Latilactobacillus_curvatus_ELA204029_testmultiplegenomes (TheMEMOLab/SalmonMicrobialGenomeAtlas_SMGA): genome-scale metabolic model of Latilactobacillus curvatus
File Latilactobacillus_curvatus_ELA204029_testmultiplegenomes.mat in the GitHub repository TheMEMOLab/SalmonMicrobialGenomeAtlas_SMGA.
Created by DEMETER, Molecular Systems Physiology group

The model has 785 reactions, 766 metabolites and 527 genes. Metabolites by compartment: cytosol 668, extracellular space 98.

Subsystems (reactions, genes):
- Transport, extracellular: 108, 98
- Exchange/demand reaction: 105, 106
- Glycerophospholipid metabolism: 99, 14
- Nucleotide interconversion: 50, 34
- Cell wall biosynthesis: 46, 33
- Glycolysis/gluconeogenesis: 31, 27
- Lipopolysaccharide biosynthesis: 29, 5
- Pyrimidine synthesis: 21, 10
- Pyruvate metabolism: 18, 25
- Peptide metabolism: 18, 1
- Ubiquinone and other terpenoid-quinone biosynthesis: 15, 0
- Pentose phosphate pathway: 14, 12
- Purine synthesis: 13, 15
- Folate metabolism: 13, 9
- Fatty acid oxidation: 12, 3
- Aminosugar metabolism: 11, 12
- Lysine metabolism: 9, 7
- CoA synthesis: 9, 6
- NAD metabolism: 9, 5
- Galactose metabolism: 8, 16
- Methionine and cysteine metabolism: 8, 13
- Starch and sucrose metabolism: 8, 7
- Vitamin B12 metabolism: 7, 1
- Alanine and aspartate metabolism: 7, 8
- Glycine, serine, alanine, and threonine metabolism: 7, 10
- Terpenoid backbone biosynthesis: 7, 4
- Fatty acid synthesis: 6, 1
- Reactions with no subsystem: 6, 10
- Phenylalanine metabolism: 6, 7
- Pyrimidine catabolism: 5, 4
- Squalene and cholesterol synthesis: 5, 5
- Fructose and mannose metabolism: 5, 6
- Thiamine metabolism: 5, 6
- Propanoate metabolism: 4, 3
- Nucleotide salvage pathway: 4, 4
- Citric acid cycle: 4, 4
- Arginine and proline metabolism: 4, 3
- Cholesterol metabolism: 4, 3
- Vitamin B2 metabolism: 4, 4
- Valine, leucine, and isoleucine metabolism: 3, 4
- Purine catabolism: 3, 3
- Glutathione metabolism: 3, 2
- Glutamate metabolism: 3, 4
- Inositol phosphate metabolism: 3, 1
- Glyoxylate and dicarboxylate metabolism: 3, 2
- Urea cycle: 2, 2
- Nucleotide sugar metabolism: 2, 7
- Histone phosphorylation: 2, 4
- Vitamin B6 metabolism: 2, 1
- ROS detoxification: 2, 3
- Pentose and glucuronate interconversions: 1, 3
- Tryptophan metabolism: 1, 1
- Butanoate metabolism: 1, 1
- Benzoate degradation: 1, 1
- Heme synthesis: 1, 3
- Biosynthesis of siderophore group nonribosomal peptides: 1, 2
- Oxidative phosphorylation: 1, 1
- Lipoate metabolism: 1, 1
- Selenoamino acid metabolism: 1, 1
- Plant polysaccharide degradation: 1, 1
- Others: 1, 1
- Sulfur metabolism: 1, 2
- Tyrosine metabolism: 1, 2